Pathway: Metabolic pathways - Listeria monocytogenes L99 (serotype 4a) (part 6 of 6)
KEGG pathway lml01100
Organism: Listeria monocytogenes L99 (serotype 4a) (Prokaryotes > Bacteria > Bacilli > Listeria)
Projected from a reference pathway through KEGG orthologs, so not all of it need apply to this organism.

## Further reactions
  D-Tagatose 1,6-bisphosphate <=> D-Glyceraldehyde 3-phosphate. D-Tagatose 1,6-bisphosphate <=> Glycerone phosphate + D-Glyceraldehyde 3-phosphate (R01069, EC 4.1.2.40). Catalysed by tagatose 1,6-diphosphate aldolase: lacD (lmo4a_0554).
  D-Tagatose 6-phosphate <=> D-Tagatose 1,6-bisphosphate. CTP + D-Tagatose 6-phosphate <=> CDP + D-Tagatose 1,6-bisphosphate (R03237, EC 2.7.1.11). Catalysed by 6-phosphofructokinase 1: pfk.
  D-Tagatose 6-phosphate <=> D-Tagatose 1,6-bisphosphate. UTP + D-Tagatose 6-phosphate <=> UDP + D-Tagatose 1,6-bisphosphate (R03238, EC 2.7.1.11). Catalysed by 6-phosphofructokinase 1: pfk.
  D-Tagatose 6-phosphate <=> D-Tagatose 1,6-bisphosphate. ITP + D-Tagatose 6-phosphate <=> IDP + D-Tagatose 1,6-bisphosphate (R03239, EC 2.7.1.11). Catalysed by 6-phosphofructokinase 1: pfk.
  myo-Inositol 4-phosphate <=> myo-Inositol. myo-Inositol 4-phosphate + H2O <=> myo-Inositol + Orthophosphate (R01186, EC 3.1.3.25). Catalysed by myo-inositol-1(or 4)-monophosphatase: lmo4a_1071.
  Glycerone <=> Glycerone phosphate. Phosphoenolpyruvate + Glycerone <=> Pyruvate + Glycerone phosphate (R01012, EC 2.7.1.121). Catalysed by phosphoenolpyruvate---glycerone phosphotransferase subunit DhaK: unnamed protein product (lmo4a_0365), lmo4a_2758; phosphoenolpyruvate---glycerone phosphotransferase subunit DhaL: unnamed protein product (lmo4a_0364), lmo4a_2759; phosphoenolpyruvate---glycerone phosphotransferase subunit DhaM: lmo4a_0368, lmo4a_2760.
  Glycerone <=> Glycerol. Glycerol + NAD+ <=> Glycerone + NADH + H+ (R01034, EC 1.1.1.6). Catalysed by glycerol dehydrogenase: lmo4a_0361.
  Putrescine <=> N-Acetylputrescine. Acetyl-CoA + Putrescine <=> CoA + N-Acetylputrescine (R01154, EC 2.3.1.57). Catalysed by diamine N-acetyltransferase: speG (lmo4a_0009), lmo4a_2405.
  3,4-Dihydroxymandelaldehyde <=> 3,4-Dihydroxyphenylethyleneglycol. 3,4-Dihydroxyphenylethyleneglycol + NAD+ <=> 3,4-Dihydroxymandelaldehyde + NADH + H+ (R04880, EC 1.1.1.1). Catalysed by acetaldehyde dehydrogenase / alcohol dehydrogenase: adhE.
  Creatinine <=> Creatine. Creatinine + H2O <=> Creatine (R01884, EC 3.5.2.10). Catalysed by creatinine amidohydrolase: lmo4a_2711.
  3'-Phosphoadenylyl sulfate <=> Adenylyl sulfate. 3'-Phosphoadenylyl sulfate + H2O <=> Adenylyl sulfate + Orthophosphate (R00508, EC 3.1.3.7). Catalysed by bifunctional oligoribonuclease and PAP phosphatase NrnA: lmo4a_1631.
  Lipoylprotein <=> Enzyme N6-(lipoyl)lysine. Lipoylprotein + Lipoyl-carrier protein E2 <=> Glycine cleavage system H + Enzyme N6-(lipoyl)lysine (R12426, EC 2.3.1.200). Catalysed by lipoyl amidotransferase: lmo4a_2567.
  Galactitol <=> Galactitol 1-phosphate. Galactitol + Protein N(pi)-phospho-L-histidine <=> Galactitol 1-phosphate + Protein histidine (R05570, EC 2.7.1.200). Catalysed by galactitol PTS system EIIA component: lmo4a_0510, lmo4a_2156, lmo4a_2731; galactitol PTS system EIIB component: lmo4a_0514, lmo4a_2155, lmo4a_2730; galactitol PTS system EIIC component: lmo4a_0515, lmo4a_2154, lmo4a_2729.
  sn-Glycerol 3-phosphate <=> Glycerone phosphate. sn-Glycerol 3-phosphate + NAD+ <=> Glycerone phosphate + NADH + H+ (R00842, EC 1.1.1.94). Catalysed by glycerol-3-phosphate dehydrogenase (NAD(P)+): gpsA (lmo4a_1993).
  sn-Glycerol 3-phosphate <=> Glycerone phosphate. sn-Glycerol 3-phosphate + NADP+ <=> Glycerone phosphate + NADPH + H+ (R00844, EC 1.1.1.94). Catalysed by glycerol-3-phosphate dehydrogenase (NAD(P)+): gpsA.
  sn-Glycerol 3-phosphate <=> Glycerol. ATP + Glycerol <=> ADP + sn-Glycerol 3-phosphate (R00847, EC 2.7.1.30). Catalysed by glycerol kinase: glpK (lmo4a_1594).
  sn-Glycerol 3-phosphate <=> Glycerone phosphate. sn-Glycerol 3-phosphate + FAD <=> Glycerone phosphate + FADH2 (R00848, EC 1.1.5.3). Catalysed by glycerol-3-phosphate dehydrogenase: glpD (lmo4a_1349).
  sn-Glycerol 3-phosphate <=> 1-Acyl-sn-glycerol 3-phosphate. Acyl phosphate + sn-Glycerol 3-phosphate <=> 1-Acyl-sn-glycerol 3-phosphate + Orthophosphate (R12241, EC 2.3.1.275). Catalysed by acyl phosphate:glycerol-3-phosphate acyltransferase: lmo4a_1338.
  1,2-Diacyl-sn-glycerol <=> Phosphatidate. ATP + 1,2-Diacyl-sn-glycerol <=> ADP + Phosphatidate (R02240, EC 2.7.1.107). Catalysed by diacylglycerol kinase (ATP): lmo4a_1808.
  Diglucosyldiacylglycerol <=> Glycerophosphoglycoglycerolipid. Phosphatidylglycerol + Diglucosyldiacylglycerol <=> 1,2-Diacyl-sn-glycerol + Glycerophosphoglycoglycerolipid (R05081, EC 2.7.8.20). Catalysed by lipoteichoic acid synthase: lmo4a_0942.
  1,2-Diacyl-sn-glycerol <=> 1,2-Diacyl-3-alpha-D-glucosyl-sn-glycerol. UDP-glucose + 1,2-Diacyl-sn-glycerol <=> UDP + 1,2-Diacyl-3-alpha-D-glucosyl-sn-glycerol (R10850, EC 2.4.1.337). Catalysed by 1,2-diacylglycerol 3-alpha-glucosyltransferase: lmo4a_2556.
  alpha-Kojibiosyldiacylglycerol <=> Glycerophosphoglycoglycerolipid. Phosphatidylglycerol + alpha-Kojibiosyldiacylglycerol <=> 1,2-Diacyl-sn-glycerol + Glycerophosphoglycoglycerolipid (R10849, EC 2.7.8.20). Catalysed by lipoteichoic acid synthase: lmo4a_0942.
  N-Acetyl-D-glucosamine 6-phosphate <=> D-Glucosamine 6-phosphate. N-Acetyl-D-glucosamine 6-phosphate + H2O <=> D-Glucosamine 6-phosphate + Acetate (R02059, EC 3.5.1.25). Catalysed by N-acetylglucosamine-6-phosphate deacetylase: nagA-1 (lmo4a_0971), nagA-2 (lmo4a_2169).
  N-Acetyl-D-glucosamine 6-phosphate <=> N-Acetyl-D-mannosamine 6-phosphate (R02087, EC 5.1.3.9). Catalysed by N-acylglucosamine-6-phosphate 2-epimerase: lmo4a_2864.
  Taurocholate <=> Cholic acid. Taurocholate + H2O <=> Cholic acid + Taurine (R02797, EC 3.5.1.24). Catalysed by choloylglycine hydrolase: bsh (lmo4a_2118).
  Glycocholate <=> Cholic acid. Glycocholate + H2O <=> Cholic acid + Glycine (R05835, EC 3.5.1.24). Catalysed by choloylglycine hydrolase: bsh.
  Ethanolamine <=> Acetaldehyde. Ethanolamine <=> Acetaldehyde + Ammonia (R00749, EC 4.3.1.7). Catalysed by ethanolamine ammonia-lyase large subunit: eutB (lmo4a_1158); ethanolamine ammonia-lyase small subunit: eutC (lmo4a_1159); ethanolamine utilization protein EutA: eutA (lmo4a_1157).
  CDP-diacylglycerol <=> Phosphatidylglycerophosphate. CDP-diacylglycerol + sn-Glycerol 3-phosphate <=> CMP + Phosphatidylglycerophosphate (R01801, EC 2.7.8.5). Catalysed by CDP-diacylglycerol---glycerol-3-phosphate 3-phosphatidyltransferase: pgsA (lmo4a_1453).
  Phosphatidylglycerophosphate <=> Phosphatidylglycerol. Phosphatidylglycerophosphate + H2O <=> Phosphatidylglycerol + Orthophosphate (R02029, EC 3.1.3.27). Catalysed by phosphatidylglycerophosphatase: lmo4a_1548.
  Cardiolipin <=> Phosphatidylglycerol. 2 Phosphatidylglycerol <=> Cardiolipin + Glycerol (R07390, EC 2.7.8.-). Catalysed by cardiolipin synthase A/B: cls-1 (lmo4a_0008), cls-2 (lmo4a_2505).
  D-Glucose 6-phosphate <=> D-Glucose. ATP + D-Glucose <=> ADP + D-Glucose 6-phosphate (R00299, EC 2.7.1.2). Catalysed by glucokinase: glcK.
  D-Glucose 6-phosphate <=> D-Fructose 6-phosphate (R00771, EC 5.3.1.9). Catalysed by glucose-6-phosphate isomerase: pgi.
  D-Ornithine <=> 5-Amino-2-oxopentanoic acid. D-Ornithine + 2-Oxo acid <=> 5-Amino-2-oxopentanoic acid + D-Amino acid (R02459, EC 2.6.1.21). Catalysed by D-alanine transaminase: dat.
  Glutathione disulfide <=> Glutathione. 2 Glutathione + NADP+ <=> Glutathione disulfide + NADPH + H+ (R00115, EC 1.8.1.7). Catalysed by glutathione reductase (NADPH): gor (lmo4a_0922), gshR (lmo4a_1491).
  Glutathione disulfide <=> Glutathione. Hydrogen peroxide + 2 Glutathione <=> Glutathione disulfide + 2 H2O (R00274, EC 1.11.1.9). Catalysed by glutathione peroxidase: bsaA (lmo4a_0999).
  L-Fuculose 1-phosphate <=> Glycerone phosphate. L-Fuculose 1-phosphate <=> Glycerone phosphate + (S)-Lactaldehyde (R02262, EC 4.1.2.17). Catalysed by L-fuculose-phosphate aldolase: lmo4a_2152.
  L-Asparagine <=> L-Aspartate. L-Asparagine + H2O <=> L-Aspartate + Ammonia (R00485, EC 3.5.1.1). Catalysed by L-asparaginase: ansA (lmo4a_1997).
  L-Asparagine <=> L-Aspartate. ATP + L-Aspartate + L-Glutamine + H2O <=> AMP + Diphosphate + L-Asparagine + L-Glutamate (R00578, EC 6.3.5.4). Catalysed by asparagine synthase (glutamine-hydrolysing): asnB (lmo4a_1721).
  ITP <=> IMP. ITP + H2O <=> IMP + Diphosphate (R00720, EC 3.6.1.66). Catalysed by XTP/dITP diphosphohydrolase: lmo4a_1219.
  ITP <=> IDP. ATP + IDP <=> ADP + ITP (R00722, EC 2.7.4.6). Catalysed by nucleoside-diphosphate kinase: ndk.
  Ethanol <=> Acetaldehyde. Ethanol + NAD+ <=> Acetaldehyde + NADH + H+ (R00754, EC 1.1.1.1). Catalysed by acetaldehyde dehydrogenase / alcohol dehydrogenase: adhE.
  D-Sorbitol <=> D-Fructose. D-Sorbitol + NAD+ <=> D-Fructose + NADH + H+ (R00875, EC 1.1.1.14). Catalysed by L-iditol 2-dehydrogenase: lmo4a_0513, lmo4a_2727, lmo4a_2728.
  ADP-ribose <=> D-Ribose 5-phosphate. ADP-ribose + H2O <=> AMP + D-Ribose 5-phosphate (R01054, EC 3.6.1.13, 3.6.1.-). Catalysed by ADP-ribose diphosphatase: nudF (lmo4a_2023).
  Butanal <=> Butanoyl-CoA. Butanal + CoA + NAD+ <=> Butanoyl-CoA + NADH + H+ (R01172, EC 1.2.1.10). Catalysed by acetaldehyde dehydrogenase (acetylating): eutE; acetaldehyde dehydrogenase / alcohol dehydrogenase: adhE.
  Butanoylphosphate <=> Butanoyl-CoA. Butanoyl-CoA + Orthophosphate <=> CoA + Butanoylphosphate (R01174, EC 2.3.1.19). Catalysed by phosphate butyryltransferase: lmo4a_1426.
  O-Acetyl-L-homoserine <=> L-Homocysteine. O-Acetyl-L-homoserine + Hydrogen sulfide <=> L-Homocysteine + Acetate (R01287, EC 2.5.1.49). Catalysed by O-acetylhomoserine (thiol)-lyase: cysD.
  2-Oxosuccinamate <=> Oxaloacetate. 2-Oxosuccinamate + H2O <=> Oxaloacetate + Ammonia (R00348, EC 3.5.1.3). Catalysed by omega-amidase: lmo4a_0307.
  Acyl-[acyl-carrier protein] <=> trans-2,3-Dehydroacyl-[acyl-carrier protein]. Acyl-[acyl-carrier protein] + NADP+ <=> trans-2,3-Dehydroacyl-[acyl-carrier protein] + NADPH + H+ (R01404, EC 1.3.1.10, 1.3.1.104). Catalysed by enoyl-[acyl-carrier protein] reductase I: fabI; enoyl-[acyl-carrier protein] reductase III: fabL.
  Cob(I)alamin <=> Cobamide coenzyme. ATP + Cob(I)alamin <=> Triphosphate + Cobamide coenzyme (R01492, EC 2.5.1.154, 2.5.1.17). Catalysed by cob(I)alamin adenosyltransferase: lmo4a_1191; ethanolamine utilization cobalamin adenosyltransferase: eutT (lmo4a_1164).
  Deoxycytidine <=> dCMP. dCMP + H2O <=> Deoxycytidine + Orthophosphate (R01664, EC 3.1.3.5). Catalysed by 5'-nucleotidase: lmo4a_0155.
  Butanoylphosphate <=> Butanoic acid. ATP + Butanoic acid <=> ADP + Butanoylphosphate (R01688, EC 2.7.2.7). Catalysed by butyrate kinase: buk (lmo4a_1427).
  (R)-S-Lactoylglutathione <=> (R)-Lactate. (R)-S-Lactoylglutathione + H2O <=> Glutathione + (R)-Lactate (R01736, EC 3.1.2.6). Catalysed by hydroxyacylglutathione hydrolase: lmo4a_2227.
  O-Acetyl-L-homoserine <=> L-Homoserine. Acetyl-CoA + L-Homoserine <=> CoA + O-Acetyl-L-homoserine (R01776, EC 2.3.1.31). Catalysed by homoserine O-acetyltransferase/O-succinyltransferase: metX.
  O-Acetyl-L-homoserine <=> L-Homocysteine. O-Acetyl-L-homoserine + Thiosulfate + Thioredoxin + H+ <=> L-Homocysteine + Sulfite + Thioredoxin disulfide + Acetate (R02026). Catalysed by cystathionine gamma-synthase: metC-2; O-acetylhomoserine (thiol)-lyase: cysD.
  (S)-Lactaldehyde <=> Methylglyoxal. (S)-Lactaldehyde + NADP+ <=> Methylglyoxal + NADPH + H+ (R02260, EC 1.1.1.283). Catalysed by methylglyoxal/glyoxal reductase: lmo4a_0835.
  Nicotinamide-beta-riboside <=> Nicotinamide. Nicotinamide-beta-riboside + Orthophosphate <=> Nicotinamide + alpha-D-Ribose 1-phosphate (R02294, EC 2.4.2.1). Catalysed by purine-nucleoside phosphorylase: punA; purine-nucleoside phosphorylase: deoD.
  Nicotinamide-beta-riboside <=> Nicotinamide D-ribonucleotide. Nicotinamide D-ribonucleotide + H2O <=> Nicotinamide-beta-riboside + Orthophosphate (R02323, EC 3.1.3.5). Catalysed by 5'-nucleotidase: lmo4a_0155.
  Nicotinamide D-ribonucleotide <=> NAD+. ATP + Nicotinamide D-ribonucleotide <=> Diphosphate + NAD+ (R00137, EC 2.7.7.18). Catalysed by nicotinate-nucleotide adenylyltransferase: nadD.
  Propane-1,2-diol <=> Propanal. Propane-1,2-diol <=> Propanal + H2O (R02376, EC 4.2.1.28). Catalysed by propanediol dehydratase large subunit: pduC (lmo4a_1136); propanediol dehydratase medium subunit: pduD (lmo4a_1137); propanediol dehydratase small subunit: pduE (lmo4a_1138).
  Propane-1-ol <=> Propanal. Propane-1-ol + NAD+ <=> Propanal + NADH + H+ (R02377, EC 1.1.1.202). Catalysed by 1-propanol dehydrogenase: pduQ (lmo4a_1149).
  L-Rhamnose <=> L-Rhamnulose (R02437, EC 5.3.1.14). Catalysed by L-rhamnose isomerase: rhaA (lmo4a_2914).
  L-Rhamnulose <=> L-Rhamnulose 1-phosphate. ATP + L-Rhamnulose <=> ADP + L-Rhamnulose 1-phosphate (R03014, EC 2.7.1.5). Catalysed by rhamnulokinase: rhaB.
  L-Rhamnulose 1-phosphate <=> Glycerone phosphate. L-Rhamnulose 1-phosphate <=> Glycerone phosphate + (S)-Lactaldehyde (R02263, EC 4.1.2.19). Catalysed by rhamnulose-1-phosphate aldolase: rhaD.
  Deoxycytidine <=> Deoxyuridine. Deoxycytidine + H2O <=> Deoxyuridine + Ammonia (R02485, EC 3.5.4.5). Catalysed by cytidine deaminase: cdd.
  Deoxyuridine <=> dUMP. ATP + Deoxyuridine <=> ADP + dUMP (R02099, EC 2.7.1.21). Catalysed by thymidine kinase: tdk.
  Deoxyuridine <=> dUMP. dUMP + H2O <=> Deoxyuridine + Orthophosphate (R02102, EC 3.1.3.5). Catalysed by 5'-nucleotidase: lmo4a_0155.
  Deoxyuridine <=> Uracil. Deoxyuridine + Orthophosphate <=> Uracil + 2-Deoxy-D-ribose 1-phosphate (R02484, EC 2.4.2.2, 2.4.2.1). Catalysed by pyrimidine-nucleoside phosphorylase: pyn; purine-nucleoside phosphorylase: punA; purine-nucleoside phosphorylase: deoD.
  (R)-S-Lactoylglutathione <=> Methylglyoxal. (R)-S-Lactoylglutathione <=> Glutathione + Methylglyoxal (R02530, EC 4.4.1.5). Catalysed by lactoylglutathione lyase: lmo4a_0419, lmo4a_1926, lmo4a_2228.
  Mannitol <=> D-Mannitol 1-phosphate. Protein N(pi)-phospho-L-histidine + Mannitol <=> Protein histidine + D-Mannitol 1-phosphate (R02704, EC 2.7.1.197). Catalysed by mannitol PTS system EIIA component: lmo4a_2860; mannitol PTS system EIICBA or EIICB component: mtlA (lmo4a_2862).
  beta-D-Fructose 6-phosphate <=> alpha-D-Glucose 6-phosphate. alpha-D-Glucose 6-phosphate <=> beta-D-Fructose 6-phosphate (R02740, EC 5.3.1.9). Catalysed by glucose-6-phosphate isomerase: pgi.
  2-Deoxy-D-ribose 1-phosphate <=> 2-Deoxy-D-ribose 5-phosphate (R02749, EC 5.4.2.7). Catalysed by phosphopentomutase: deoB.
  2-Deoxy-D-ribose 5-phosphate <=> D-Glyceraldehyde 3-phosphate. 2-Deoxy-D-ribose 5-phosphate <=> D-Glyceraldehyde 3-phosphate + Acetaldehyde (R01066, EC 4.1.2.4). Catalysed by deoxyribose-phosphate aldolase: deoC (lmo4a_2046).
  3-Oxoacyl-[acyl-carrier protein] <=> (3R)-3-Hydroxyacyl-[acyl-carrier protein]. (3R)-3-Hydroxyacyl-[acyl-carrier protein] + NADP+ <=> 3-Oxoacyl-[acyl-carrier protein] + NADPH + H+ (R02767, EC 1.1.1.100). Catalysed by 3-oxoacyl-[acyl-carrier protein] reductase: lmo4a_1451, fabG, lmo4a_2881.
  (3R)-3-Hydroxyacyl-[acyl-carrier protein] <=> trans-2,3-Dehydroacyl-[acyl-carrier protein]. (3R)-3-Hydroxyacyl-[acyl-carrier protein] <=> trans-2,3-Dehydroacyl-[acyl-carrier protein] + H2O (R10208, EC 4.2.1.59). Catalysed by 3-hydroxyacyl-[acyl-carrier-protein] dehydratase: fabZ.
  UDP-N-acetylmuramoyl-L-alanine <=> UDP-N-acetylmuramoyl-L-alanyl-D-glutamate. ATP + UDP-N-acetylmuramoyl-L-alanine + D-Glutamate <=> ADP + Orthophosphate + UDP-N-acetylmuramoyl-L-alanyl-D-glutamate (R02783, EC 6.3.2.9). Catalysed by UDP-N-acetylmuramoylalanine--D-glutamate ligase: murD (lmo4a_2085).
  UDP-N-acetylmuramoyl-L-alanyl-gamma-D-glutamyl-L-lysine <=> UDPMurNAc(oyl-L-Ala-D-gamma-Glu-L-Lys-D-Ala-D-Ala). ATP + UDP-N-acetylmuramoyl-L-alanyl-gamma-D-glutamyl-L-lysine + D-Alanyl-D-alanine <=> ADP + Orthophosphate + UDPMurNAc(oyl-L-Ala-D-gamma-Glu-L-Lys-D-Ala-D-Ala) (R04573, EC 6.3.2.10). Catalysed by UDP-N-acetylmuramoyl-tripeptide--D-alanyl-D-alanine ligase: murF.
  UDPMurNAc(oyl-L-Ala-D-gamma-Glu-L-Lys-D-Ala-D-Ala) <=> MurAc(oyl-L-Ala-D-gamma-Glu-L-Lys-D-Ala-D-Ala)-diphospho-undecaprenol. UDPMurNAc(oyl-L-Ala-D-gamma-Glu-L-Lys-D-Ala-D-Ala) + di-trans,poly-cis-Undecaprenyl phosphate <=> UMP + MurAc(oyl-L-Ala-D-gamma-Glu-L-Lys-D-Ala-D-Ala)-diphospho-undecaprenol (R05629, EC 2.7.8.13). Catalysed by phospho-N-acetylmuramoyl-pentapeptide-transferase: mraY.
  MurAc(oyl-L-Ala-D-gamma-Glu-L-Lys-D-Ala-D-Ala)-diphospho-undecaprenol <=> Undecaprenyl-diphospho-N-acetylmuramoyl-(N-acetylglucosamine)-L-alanyl-gamma-D-glutamyl-L-lysyl-D-alanyl-D-alanine. MurAc(oyl-L-Ala-D-gamma-Glu-L-Lys-D-Ala-D-Ala)-diphospho-undecaprenol + UDP-N-acetyl-alpha-D-glucosamine <=> Undecaprenyl-diphospho-N-acetylmuramoyl-(N-acetylglucosamine)-L-alanyl-gamma-D-glutamyl-L-lysyl-D-alanyl-D-alanine + UDP (R05662, EC 2.4.1.227). Catalysed by UDP-N-acetylglucosamine--N-acetylmuramyl-(pentapeptide) pyrophosphoryl-undecaprenol N-acetylglucosamine transferase: murG.
  XTP <=> Xanthosine 5'-phosphate. XTP + H2O <=> Xanthosine 5'-phosphate + Diphosphate (R02720, EC 3.6.1.66). Catalysed by XTP/dITP diphosphohydrolase: lmo4a_1219.
  Pantetheine <=> Pantetheine 4'-phosphate. ATP + Pantetheine <=> ADP + Pantetheine 4'-phosphate (R02971, EC 2.7.1.33). Catalysed by type I pantothenate kinase: coaA; type III pantothenate kinase: lmo4a_0237.
  3-Mercaptolactate <=> Mercaptopyruvate. 3-Mercaptolactate + NAD+ <=> Mercaptopyruvate + NADH + H+ (R03104, EC 1.1.1.27). Catalysed by L-lactate dehydrogenase: ldh-1, ldh-2, lmo4a_1724.
  UDP-N-acetylmuramoyl-L-alanine <=> UDP-N-acetylmuramate. ATP + UDP-N-acetylmuramate + L-Alanine <=> ADP + Orthophosphate + UDP-N-acetylmuramoyl-L-alanine (R03193, EC 6.3.2.8). Catalysed by UDP-N-acetylmuramate--alanine ligase: murC (lmo4a_1665).
  O-Acetyl-L-homoserine <=> L-Cystathionine. O-Acetyl-L-homoserine + L-Cysteine <=> L-Cystathionine + Acetate (R03217, EC 2.5.1.48). Catalysed by cystathionine gamma-synthase: metC-2.
  2',3'-Cyclic AMP <=> 3'-AMP. 2',3'-Cyclic AMP + H2O <=> 3'-AMP (R03537, EC 3.1.4.16). Catalysed by 2',3'-cyclic-nucleotide 2'-phosphodiesterase: lmo4a_1458.
  2',3'-Cyclic UMP <=> 3'-UMP. 2',3'-Cyclic UMP + H2O <=> 3'-UMP (R03538, EC 3.1.4.16). Catalysed by 2',3'-cyclic-nucleotide 2'-phosphodiesterase: lmo4a_1458.
  Carbamate <=> Carbamoyl phosphate. ATP + Carbamate <=> ADP + Carbamoyl phosphate (R01395, EC 6.3.5.5). Catalysed by carbamoyl-phosphate synthase large subunit: carB; carbamoyl-phosphate synthase small subunit: carA.
  D-Allose 6-phosphate <=> D-Allulose 6-phosphate (R09030, EC 5.3.1.6). Catalysed by ribose 5-phosphate isomerase B: rpiB-1, rpiB-2, rpiB-3, rpiB-4.
  L-Selenocysteine <=> L-Alanine + Hydrogen selenide. L-Selenocysteine + Reduced acceptor <=> Hydrogen selenide + L-Alanine + Acceptor (R03599, EC 4.4.1.16). Catalysed by cysteine desulfurase / selenocysteine lyase: sufS (lmo4a_2414).
  Phylloquinone <=> Phylloquinol. Phylloquinone + NADH + H+ <=> Phylloquinol + NAD+ (R03816, EC 1.6.5.2). Catalysed by NAD(P)H dehydrogenase (quinone): lmo4a_1846; NAD(P)H dehydrogenase (quinone): lmo4a_0458.
  Glutaminyl-tRNA <=> L-Glutamyl-tRNA(Gln). Glutaminyl-tRNA + L-Glutamate + Orthophosphate + ADP <=> L-Glutamyl-tRNA(Gln) + L-Glutamine + ATP + H2O (R03905, EC 6.3.5.7). Catalysed by aspartyl-tRNA(Asn)/glutamyl-tRNA(Gln) amidotransferase subunit A: gatA (lmo4a_1810); aspartyl-tRNA(Asn)/glutamyl-tRNA(Gln) amidotransferase subunit B: gatB (lmo4a_1809); aspartyl-tRNA(Asn)/glutamyl-tRNA(Gln) amidotransferase subunit C: gatC (lmo4a_1811).
  L-Glutamyl-tRNA(Gln) <=> L-Glutamate. ATP + L-Glutamate + tRNA(Gln) <=> AMP + Diphosphate + L-Glutamyl-tRNA(Gln) (R03651, EC 6.1.1.24). Catalysed by nondiscriminating glutamyl-tRNA synthetase: gltX.
  2',3'-Cyclic CMP <=> 3'-CMP. 2',3'-Cyclic CMP + H2O <=> 3'-CMP (R03929, EC 3.1.4.16). Catalysed by 2',3'-cyclic-nucleotide 2'-phosphodiesterase: lmo4a_1458.
  O-1-Alk-1-enyl-2-acyl-sn-glycero-3-phosphoethanolamine <=> 1-Alkenyl-2-acylglycerol. O-1-Alk-1-enyl-2-acyl-sn-glycero-3-phosphoethanolamine + H2O <=> 1-Alkenyl-2-acylglycerol + Ethanolamine phosphate (R07381, EC 3.1.4.3). Catalysed by phospholipase C: plcB.
  L-Selenocysteine <=> L-Selenocystathionine. O-Phosphorylhomoserine + L-Selenocysteine <=> L-Selenocystathionine + Orthophosphate (R04944, EC 2.5.1.48). Catalysed by cystathionine gamma-synthase: metC-2.
  L-Selenocystathionine <=> Selenohomocysteine. L-Selenocystathionine + H2O <=> Selenohomocysteine + Ammonia + Pyruvate (R04941, EC 4.4.1.13). Catalysed by cysteine-S-conjugate beta-lyase: metC-1; cysteine-S-conjugate beta-lyase: lmo4a_2373.
  Selenohomocysteine <=> L-Selenomethionine. Selenohomocysteine + 5-Methyltetrahydropteroyltri-L-glutamate <=> L-Selenomethionine + Tetrahydropteroyltri-L-glutamate (R09365, EC 2.1.1.13, 2.1.1.14). Catalysed by 5-methyltetrahydropteroyltriglutamate--homocysteine methyltransferase: metE; methionine synthase / methylenetetrahydrofolate reductase (NADH): lmo4a_1735.
  L-Selenomethionine <=> Selenomethionyl-tRNA(Met). ATP + L-Selenomethionine + tRNA(Met) <=> AMP + Diphosphate + Selenomethionyl-tRNA(Met) (R04773, EC 6.1.1.10). Catalysed by methionyl-tRNA synthetase: metS (lmo4a_0193).
  L-Selenocysteine <=> L-Selenocystathionine. O-Succinyl-L-homoserine + L-Selenocysteine <=> L-Selenocystathionine + Succinate (R04946, EC 2.5.1.48). Catalysed by cystathionine gamma-synthase: metC-2.
  2',3'-Cyclic GMP <=> Guanosine 3'-phosphate. 2',3'-Cyclic GMP + H2O <=> Guanosine 3'-phosphate (R05135, EC 3.1.4.16). Catalysed by 2',3'-cyclic-nucleotide 2'-phosphodiesterase: lmo4a_1458.
  trans-3-Chloroallyl aldehyde <=> trans-3-Chloro-2-propene-1-ol. trans-3-Chloro-2-propene-1-ol + NAD+ <=> trans-3-Chloroallyl aldehyde + NADH + H+ (R05233, EC 1.1.1.1). Catalysed by acetaldehyde dehydrogenase / alcohol dehydrogenase: adhE.
  cis-3-Chloroallyl aldehyde <=> cis-3-Chloro-2-propene-1-ol. cis-3-Chloro-2-propene-1-ol + NAD+ <=> cis-3-Chloroallyl aldehyde + NADH + H+ (R05234, EC 1.1.1.1). Catalysed by acetaldehyde dehydrogenase / alcohol dehydrogenase: adhE.
  4-Chlorocatechol <=> 5-Chloro-2-hydroxymuconic semialdehyde. 4-Chlorocatechol + Oxygen <=> 5-Chloro-2-hydroxymuconic semialdehyde (R05406, EC 1.13.11.2). Catalysed by catechol 2,3-dioxygenase: lmo4a_0659.
  Cobalt-precorrin 3 <=> Cobalt-precorrin 4. Cobalt-precorrin 3 + S-Adenosyl-L-methionine <=> Cobalt-precorrin 4 + S-Adenosyl-L-homocysteine (R05809, EC 2.1.1.131). Catalysed by precorrin-3B C17-methyltransferase / cobalt-factor III methyltransferase: cbiH.
  D-Sorbitol <=> Sorbitol 6-phosphate. Protein N(pi)-phospho-L-histidine + D-Sorbitol <=> Protein histidine + Sorbitol 6-phosphate (R05820, EC 2.7.1.198). Catalysed by glucitol/sorbitol PTS system EIIA component: lmo4a_0557; glucitol/sorbitol PTS system EIIB component: lmo4a_0558; glucitol/sorbitol PTS system EIIC component: lmo4a_0559.
  (R)-Lipoate <=> Lipoyl-AMP. ATP + (R)-Lipoate <=> Diphosphate + Lipoyl-AMP (R07770, EC 6.3.1.20). Catalysed by lipoate---protein ligase: lmo4a_0776, lmo4a_0946.
  Linamarin <=> Acetone cyanohydrin. Linamarin + H2O <=> Acetone cyanohydrin + beta-D-Glucose (R10040, EC 3.2.1.21). Catalysed by beta-glucosidase: bglX-1, bglX-2; beta-glucosidase: lmo4a_0385.
  (S)-2-Aminobutanoate <=> 2-Oxobutanoate. (S)-2-Aminobutanoate + 2-Oxoglutarate <=> 2-Oxobutanoate + L-Glutamate (R10991, EC 2.6.1.42). Catalysed by branched-chain amino acid aminotransferase: ilvE.
  (S)-2-Aminobutanoate <=> gamma-L-Glutamyl-L-2-aminobutyrate. ATP + L-Glutamate + (S)-2-Aminobutanoate <=> ADP + Orthophosphate + gamma-L-Glutamyl-L-2-aminobutyrate (R10993, EC 6.3.2.2). Catalysed by glutamate---cysteine ligase: gshAB.
  (R)-Lipoate <=> Enzyme N6-(lipoyl)lysine. ATP + (R)-Lipoate + [Lipoyl-carrier protein]-L-lysine <=> Protein N6-(lipoyl)lysine + AMP + Diphosphate (R11143, EC 6.3.1.20). Catalysed by lipoate---protein ligase: lmo4a_0776, lmo4a_0946.
  Isomaltose <=> D-Glucose. Isomaltose + H2O <=> alpha-D-Glucose + D-Glucose (R01718, EC 3.2.1.10). Catalysed by oligo-1,6-glucosidase: malL-1, malL-2.
  Acyl-[acyl-carrier protein] <=> Acyl phosphate. Acyl-[acyl-carrier protein] + Orthophosphate <=> Acyl phosphate + Acyl-carrier protein (R12240, EC 2.3.1.274). Catalysed by phosphate acyltransferase: plsX (lmo4a_1866).
  (R)-Lipoate <=> Lipoylprotein. ATP + (R)-Lipoate + Glycine cleavage system H <=> Lipoylprotein + AMP + Diphosphate (R12433, EC 6.3.1.20). Catalysed by lipoate---protein ligase: lmo4a_0776, lmo4a_0946.
  Dihydrolipoate <=> Dihydrolipoyl-AMP. ATP + Dihydrolipoate <=> Dihydrolipoyl-AMP + Diphosphate (R12434). Catalysed by lipoate---protein ligase: lmo4a_0776, lmo4a_0946.
  Daidzin <=> Daidzein. Daidzin + H2O <=> Daidzein + beta-D-Glucose (R13051, EC 3.2.1.21). Catalysed by beta-glucosidase: bglX-1, bglX-2; beta-glucosidase: lmo4a_0385.
  Acyl-[acyl-carrier protein] + Malonyl-[acyl-carrier protein] <=> 3-Oxoacyl-[acyl-carrier protein] + CO2 + Acyl-carrier protein (R02768, EC 2.3.1.179). Catalysed by 3-oxoacyl-[acyl-carrier-protein] synthase II: fabF.

## Other genes on the map
  atpB (lmo4a_2537): ATP synthase F0, A subunit [K02108]
  atpF (lmo4a_2535): ATP synthase F0, B subunit [K02109]
  lmo4a_0121: ATP synthase F0, C subunit family protein [K02110]
  atpE (lmo4a_2536): ATP synthase F0, C subunit [K02110]
  lmo4a_0123: ATP synthase F1, alpha subunit [K02111; EC 7.1.2.2, 7.2.2.1]
  atpA (lmo4a_2533): ATP synthase F1, alpha subunit [K02111; EC 7.1.2.2, 7.2.2.1]
  lmo4a_0125: ATP synthase F1, beta subunit [K02112; EC 7.1.2.2, 7.2.2.1]
  atpD (lmo4a_2531): ATP synthase F1, beta subunit [K02112; EC 7.1.2.2, 7.2.2.1]
  lmo4a_0122: ATP synthase F1, delta subunit, putative [K02113]
  atpH (lmo4a_2534): ATP synthase F1, delta subunit [K02113]
  atpC (lmo4a_2530): ATP synthase F1, epsilon subunit [K02114]
  lmo4a_0124: ATP synthase F1, gamma subunit, putative [K02115]
  atpG (lmo4a_2532): ATP synthase F1, gamma subunit [K02115]
  nagB (lmo4a_0972): glucosamine-6-phosphate isomerase [K02564; EC 3.5.99.6]
  lmo4a_2355: glucosamine-6-phosphate isomerase, putative [K02564; EC 3.5.99.6]
  lmo4a_2395: pyridine nucleotide-disulphide oxidoreductase family protein [K03885; EC 1.6.5.9]
  lmo4a_2702: oxidoreductase, pyridine nucleotide-disulfide family [K03885; EC 1.6.5.9]
  pbpA-2 (lmo4a_1949): penicillin-binding protein [K05366; EC 2.4.99.28, 3.4.16.4]
  dacA (lmo4a_2820): D-alanyl-D-alanine carboxypeptidase [K07258; EC 3.4.16.4]
  unnamed protein product (lmo4a_1913): D-alanyl-D-alanine carboxypeptidase [K07260; EC 3.4.17.14]
  pbpB (lmo4a_2088): penicillin-binding protein 2B [K08724]
  lmo4a_0311: aminotransferase, class I [K08969; EC 2.6.1.117]
  lmo4a_2290: penicillin-binding protein [K12555; EC 2.4.99.28, 3.4.16.4]
  pbpA-1 (lmo4a_1496): penicillin-binding protein 2A [K21465]
  lmo4a_2326: fumarylacetoacetate hydrolase family protein [K29029; EC 5.3.2.2]

## Modules complete in this genome
  Valine/isoleucine biosynthesis, pyruvate => valine / 2-oxobutanoate => isoleucine (M00019)
  Cysteine biosynthesis, serine => cysteine (M00021)
  Shikimate pathway, phosphoenolpyruvate + erythrose-4P => chorismate (M00022)
  Tryptophan biosynthesis, chorismate => tryptophan (M00023)
  C10-C20 isoprenoid biosynthesis, bacteria (M00364)
  Histidine biosynthesis, PRPP => histidine (M00026)
  Ornithine biosynthesis, glutamate => ornithine (M00028)
  De novo purine biosynthesis, PRPP + glutamine => IMP (M00048)
  Adenine ribonucleotide biosynthesis, IMP => ADP,ATP (M00049)
  Guanine ribonucleotide biosynthesis, IMP => GDP,GTP (M00050)
  Pyrimidine ribonucleotide biosynthesis, UMP => UDP/UTP,CDP/CTP (M00052)
  Deoxyribonucleotide biosynthesis, ADP/GDP/CDP/UDP => dATP/dGTP/dCTP/dUTP (M00053)
  C1-unit interconversion, prokaryotes (M00140)
  Citrate cycle, first carbon oxidation, oxaloacetate => 2-oxoglutarate (M00010)
  Glycolysis, core module involving three-carbon compounds (M00002)
  Pentose phosphate pathway (Pentose phosphate cycle) (M00004)
  PRPP biosynthesis, ribose-5P => PRPP (M00005)
  Pentose phosphate pathway, oxidative phase, glucose-6P => ribulose-5P (M00006)
  Glycolysis (Embden-Meyerhof pathway), glucose => pyruvate (M00001)
  NAD biosynthesis, aspartate => quinolinate => NAD (M00115)
  Menaquinone biosynthesis, chorismate (+ polyprenyl-PP) => menaquinol (M00116)
  Pantothenate biosynthesis, valine/L-aspartate => pantothenate (M00119)
  Lysine biosynthesis, acetyl-DAP pathway, aspartate => lysine (M00525)
  Pentose phosphate pathway, non-oxidative phase, fructose-6P => ribose-5P (M00007)
  Proline biosynthesis, glutamate => proline (M00015)
  Methionine biosynthesis, aspartate => homoserine => methionine (M00017)
  Threonine biosynthesis, aspartate => homoserine => threonine (M00018)
  Coenzyme A biosynthesis, pantothenate => CoA (M00120)
  UDP-Glc biosynthesis, Glc => UDP-Glc (M00549)
  Glycine cleavage system (M00621)
  Cytochrome aa3-600 menaquinol oxidase (M00416)
  Isoleucine biosynthesis, threonine => 2-oxobutanoate => isoleucine (M00570)
  F-type ATPase, prokaryotes and chloroplasts (M00157)
  Phosphate acetyltransferase-acetate kinase pathway, acetyl-CoA => acetate (M00579)
  Leucine biosynthesis, 2-oxoisovalerate => 2-oxoisocaproate (M00432)
  Fatty acid biosynthesis, initiation (M00082)
  Fatty acid biosynthesis, elongation (M00083)
  Pyruvate oxidation, pyruvate => acetyl-CoA (M00307)
  Arginine biosynthesis, ornithine => arginine (M00844)
  Molybdenum cofactor biosynthesis, GTP => molybdenum cofactor (M00880)
  Pyrimidine deoxyribonucleotide biosynthesis, UDP => dTTP (M00938)
  Heme biosynthesis, bacteria, glutamyl-tRNA => coproporphyrin III => heme (M00926)
  UDP-GlcNAc biosynthesis, prokaryotes, Fru-6P => UDP-GlcNAc (M00909)
  Pyridoxal phosphate biosynthesis, R5P + glyceraldehyde-3P + glutamine => pyridoxal-P (M00916)
  Thiamine salvage pathway, HMP/HET => TMP (M00899)
  Cobalamin biosynthesis, anaerobic, uroporphyrinogen III => sirohydrochlorin => cobyrinate a,c-diamide (M00924)
  UDP-MurNAc biosynthesis, Fru-6P => UDP-MurNAc (M00995)

## Related pathways
  Glycolysis / Gluconeogenesis; Citrate cycle (TCA cycle); Pentose phosphate pathway; Pentose and glucuronate interconversions; Fructose and mannose metabolism; Galactose metabolism; Fatty acid biosynthesis; Fatty acid degradation; Mycolic acid biosynthesis; Secondary bile acid biosynthesis; Ubiquinone and other terpenoid-quinone biosynthesis; Oxidative phosphorylation; Arginine biosynthesis; Purine metabolism; Pyrimidine metabolism; Alanine, aspartate and glutamate metabolism; Glycine, serine and threonine metabolism; Monobactam biosynthesis; Cysteine and methionine metabolism; Valine, leucine and isoleucine degradation; Valine, leucine and isoleucine biosynthesis; Lysine biosynthesis; Lysine degradation; Arginine and proline metabolism; Carbapenem biosynthesis; Histidine metabolism; Tyrosine metabolism; Phenylalanine metabolism; Benzoate degradation; Tryptophan metabolism; Phenylalanine, tyrosine and tryptophan biosynthesis; Novobiocin biosynthesis; beta-Alanine metabolism; Taurine and hypotaurine metabolism; Selenocompound metabolism; Cyanoamino acid metabolism; D-Amino acid metabolism; Glutathione metabolism; Starch and sucrose metabolism; Other glycan degradation; Amino sugar and nucleotide sugar metabolism; Streptomycin biosynthesis; Biosynthesis of various nucleotide sugars; O-Antigen repeat unit biosynthesis; Exopolysaccharide biosynthesis; Peptidoglycan biosynthesis; Teichoic acid biosynthesis; Glycerolipid metabolism; Inositol phosphate metabolism; Glycerophospholipid metabolism; Pyruvate metabolism; Xylene degradation; Chloroalkane and chloroalkene degradation; Naphthalene degradation; Aminobenzoate degradation; Glyoxylate and dicarboxylate metabolism; Propanoate metabolism; Styrene degradation; Butanoate metabolism; C5-Branched dibasic acid metabolism; One carbon pool by folate; Methane metabolism; Carbon fixation by Calvin cycle; Other carbon fixation pathways; Thiamine metabolism; Riboflavin metabolism; Vitamin B6 metabolism; Nicotinate and nicotinamide metabolism; Pantothenate and CoA biosynthesis; Biotin metabolism; Lipoic acid metabolism; Folate biosynthesis; Porphyrin metabolism; Terpenoid backbone biosynthesis; Carotenoid biosynthesis; Nitrogen metabolism; Sulfur metabolism; Degradation of flavonoids; Biosynthesis of various plant secondary metabolites
